Aminobenzoate degradation in Salmonella enterica subsp enterica serovar Enteritidis str CHS44
Subsystem of AGORA2 Salmonella enterica subsp enterica serovar Enteritidis str CHS44, a genome-scale metabolic model of Salmonella enterica subsp enterica serovar Enteritidis str CHS44, version 2.01. It holds 9 reactions and 11 genes.

reaction | equation | compartment | EC | gene rule | PMID
4 hydroxybenzoate carboxy lyase phenol forming | 4-hydroxybenzoate + H+ ⇌ CO2 + Phenol | cytosol | - | SEECHS44_RS40485 | -
Aryl dialkyl phosphate hydrolase | Aryl dialkyl phosphate + H2O ⇌ Dialkyl phosphate + H+ + Phenol | cytosol | - | SEECHS44_RS31760 or WP_001675137.1 | -
4-Nitrophenyl phosphate phosphohydrolase | 4-nitrophenyl phosphate(2-) + H2O → H+ + phosphate + 4-Hydroxynitrobenzene, p-Nitrophenol | cytosol | 3.1.3.1, 3.1.3.2, 3.1.3.41 | WP_000985570.1 or WP_000217902.1 | -
ATP:anthranilate N-adenylyltransferase | anthranilate + ATP ⇌ N-Adenylylanthranilate + Diphosphate | cytosol | - | SEECHS44_RS29185 | -
4-aminobenzoate,NADPH:oxygen oxidoreductase (1-hydroxylating, decarboxylating) | 4-Aminobenzoate + 2 H+ + NADPH + O2 → 4-Aminophenol + CO2 + H2O + NADP+ | cytosol | - | SEECHS44_RS37365 | -
4-aminobenzoate,NADH:oxygen oxidoreductase (1-hydroxylating, decarboxylating) | 4-Aminobenzoate + 2 H+ + NADH + O2 → 4-Aminophenol + CO2 + H2O + NAD+ | cytosol | - | SEECHS44_RS37365 | -
Acylamide aminohydrolase | Benzamide + H2O → benzoate + Ammonium | cytosol | 3.5.1.4 | SEECHS44_RS30835 or SEECHS44_RS25805 | -
Dihydrophloroglucinol hydrolase | Dihydrophloroglucinol + H2O ⇌ 3-Hydroxy-5-oxohexanoate + H+ | cytosol | - | SEECHS44_RS27385 | -
Mandelonitrile benzaldehyde-lyase | Benzaldehyde cyanohydrin ⇌ Benzaldehyde + hydrogen cyanide | cytosol | - | WP_001186140.1 | -